Cardiolipin Biosynthesis CL(16:0/17:0/17:0/17:0) (SMP0301804)

Organism: Mus musculus
Category: Metabolite Pathway / Metabolic

Description:
Cardiolipin (CL) is an important component of the inner mitochondrial membrane where it constitutes about 20% of the total lipid composition. It is essential for the optimal function of numerous enzymes that are involved in mitochondrial energy metabolism (Wikipedia). Cardiolipin biosynthesis occurs mainly in the mitochondria, but there also exists an alternative synthesis route for CDP-diacylglycerol that takes place in the endoplasmic reticulum. This second route may supplement this pathway. All membrane-localized enzymes are coloured dark green in the image. First, dihydroxyacetone phosphate (or glycerone phosphate) from glycolysis is used by the cytosolic enzyme glycerol-3-phosphate dehydrogenase [NAD(+)] to synthesize sn-glycerol 3-phosphate. Second, the mitochondrial outer membrane enzyme glycerol-3-phosphate acyltransferase esterifies an acyl-group to the sn-1 position of sn-glycerol 3-phosphate to form 1-acyl-sn-glycerol 3-phosphate (lysophosphatidic acid or LPA). Third, the enzyme 1-acyl-sn-glycerol-3-phosphate acyltransferase converts LPA into phosphatidic acid (PA or 1,2-diacyl-sn-glycerol 3-phosphate) by esterifying an acyl-group to the sn-2 position of the glycerol backbone. PA is then transferred to the inner mitochondrial membrane to continue cardiolipin synthesis. Fourth, magnesium-dependent phosphatidate cytidylyltransferase catalyzes the conversion of PA into CDP-diacylglycerol. Fifth, CDP-diacylglycerol--glycerol-3-phosphate 3-phosphatidyltransferase synthesizes phosphatidylglycerophosphate (PGP). Sixth, phosphatidylglycerophosphatase and protein-tyrosine phosphatase dephosphorylates PGP to form phosphatidylglycerol (PG). Last, cardiolipin synthase catalyzes the synthesis of cardiolipin by transferring a phosphatidyl group from a second CDP-diacylglycerol to PG. It requires a divalent metal cation cofactor.

References:
PMID 3027100, PMID 3755721, PMID 3015943, PMID 1721057, PMID 16682971, PMID 16141072